BT (cumbof/muODE): THIAZOLE-SYN-GS1
Organism: an organism or community that the file does not name
6 reactions and 6 genes.

reaction | equation | compartment | EC | gene rule | PMID
1-Deoxy-D-xylulose-5-phosphate pyruvate-lyase (carboxylating) | Pyruvate + H+ + Glyceraldehyde3-phosphate -> CO2 + 1-deoxy-D-xylulose5-phosphate | cytosol | 2.2.1.7 | CP092641_1_1998 or CP092641_1_4137 | -
thiazole synthase | 1-deoxy-D-xylulose5-phosphate + C-terminal Gly-NH-CH(2)-C(O)SH residue + Iminoglycine -> 2 H2O + C-terminal Gly-Gly residue + (2R,5Z)-4-methyl-5-[2-(phosphonatooxy)ethylidene]-2,5-dihydro-1,3-thiazole-2-carboxylate | cytosol | 2.8.1.10 | CP092641_1_3365 | -
ATP:[ThiS] adenylyltransferase | ATP + C-terminal Gly-Gly residue -> PPi + Adenylated-ThiS-Proteins | cytosol | 2.7.7.73 | CP092641_1_3362 | -
RXN-9788 | 2 Reducedferredoxin + a ThiI persulfide + Adenylated-ThiS-Proteins -> AMP + 2 Oxidizedferredoxin + a [ThiI sulfur-carrier protein]-L-cysteine + C-terminal Gly-NH-CH(2)-C(O)SH residue | cytosol | 2.8.1.7 | CP092641_1_1292 | -
RXN-9787 | L-Cysteine + a [ThiI sulfur-carrier protein]-L-cysteine -> L-Alanine + a ThiI persulfide | cytosol | 2.8.1.7 | CP092641_1_1292 | -
2-iminoacetate synthase | NADPH + S-Adenosyl-L-methionine + L-Tyrosine -> H+ + NADP + L-Methionine + 5'-Deoxyadenosine + Iminoglycine + p-Cresol | cytosol | 4.1.99.19 | CP092641_1_3363 | -